Pathway: Fluorobenzoate degradation - Nocardioides sp. S5-5
KEGG pathway nocs00364
Organism: Nocardioides sp. S5-5
Derived from the reference map by orthology, which does not show that the pathway is active here.
Only part of this genome's gene assignments is listed here.
Class: Metabolism > Xenobiotics biodegradation and metabolism

## Reactions
Bromoxynil => 3,5-Dibromo-4-hydroxybenzamide. Bromoxynil + H2O <=> 3,5-Dibromo-4-hydroxybenzamide (R07780, EC 4.2.1.84). Catalysed by nitrile hydratase subunit alpha: nthA (ACUP6Y_22035).
